Nitrogen metabolism in Bacillus cereus AH676
Subsystem of AGORA2 Bacillus cereus AH676, a genome-scale metabolic model of Bacillus cereus AH676, version 2.01. It holds 3 reactions and 3 genes.

reaction | equation | compartment | EC | gene rule | PMID
NADH:hydroxylamine oxidoreductase | H2O + NAD+ + Ammonium <=> 2 H+ + Hydroxylamine + NADH | cytosol | - | BCERE0027_RS15785 or WP_033687511.1 | -
nitric oxide dioxygenase | NADH + 2 Nitric oxide + 2 O2 => H+ + NAD+ + 2 Nitrate | cytosol | 1.14.12.17 | 526991.3.4702_87.peg | -
nitric oxide dioxygenase | NADPH + 2 Nitric oxide + 2 O2 => H+ + NADP+ + 2 Nitrate | cytosol | 1.14.12.17 | 526991.3.4702_87.peg | -